The Consensus Genome-Scale Metabolic Model of Yeast (hongzhonglu/digital_cell_course): Transport [c, ce]
Organism: Saccharomyces cerevisiae S288C
30 reactions and 6 genes.

1. (1->3)-beta-D-glucan transport
   (1->3)-beta-D-glucan [cell envelope] <=> (1->3)-beta-D-glucan [cytoplasm]

2. ATP transport, cytoplasm-cell envelope
   ATP [cytoplasm] <=> ATP [cell envelope]

3. ADP transport, cytoplasm-cell envelope
   ADP [cytoplasm] <=> ADP [cell envelope]

4. H+ transport, cytoplasm-cell envelope
   H+ [cytoplasm] <=> H+ [cell envelope]

5. H2O transport, cytoplasm-cell envelope
   H2O [cytoplasm] <=> H2O [cell envelope]
   Genes: AQY2 or YLL053C or AQY1

6. phosphate transport, cytoplasm-cell envelope
   phosphate [cytoplasm] <=> phosphate [cell envelope]
   Genes: PHO87 or PHO90 or PHO84

7. palmitate transport, cell envelope-cytoplasm
   palmitate [cell envelope] <=> palmitate [cytoplasm]

8. palmitoleate transport, cell envelope-cytoplasm
   palmitoleate [cell envelope] <=> palmitoleate [cytoplasm]

9. stearate transport, cell envelope-cytoplasm
   stearate [cell envelope] <=> stearate [cytoplasm]

10. oleate transport, cell envelope-cytoplasm
   oleate [cell envelope] <=> oleate [cytoplasm]

11. icosanoyl-CoA transport, cell envelope-cytoplasm
   icosanoyl-CoA [cell envelope] <=> icosanoyl-CoA [cytoplasm]

12. docosanoyl-CoA transport, cell envelope-cytoplasm
   docosanoyl-CoA [cell envelope] <=> docosanoyl-CoA [cytoplasm]

13. tetracosanoyl-CoA transport, cell envelope-cytoplasm
   tetracosanoyl-CoA [cell envelope] <=> tetracosanoyl-CoA [cytoplasm]

14. hexacosanoyl-CoA transport, cell envelope-cytoplasm
   hexacosanoyl-CoA [cell envelope] <=> hexacosanoyl-CoA [cytoplasm]

15. 1-phosphatidyl-1D-myo-inositol 4,5-bisphosphate (1-16:0, 2-16:1) transport, cell envelope-cytoplasm
   1-phosphatidyl-1D-myo-inositol 4,5-bisphosphate (1-16:0, 2-16:1) [cell envelope] <=> 1-phosphatidyl-1D-myo-inositol 4,5-bisphosphate (1-16:0, 2-16:1) [cytoplasm]

16. 1-phosphatidyl-1D-myo-inositol 4,5-bisphosphate (1-16:1, 2-16:1) transport, cell envelope-cytoplasm
   1-phosphatidyl-1D-myo-inositol 4,5-bisphosphate (1-16:1, 2-16:1) [cell envelope] <=> 1-phosphatidyl-1D-myo-inositol 4,5-bisphosphate (1-16:1, 2-16:1) [cytoplasm]

17. 1-phosphatidyl-1D-myo-inositol 4,5-bisphosphate (1-18:0, 2-16:1) transport, cell envelope-cytoplasm
   1-phosphatidyl-1D-myo-inositol 4,5-bisphosphate (1-18:0, 2-16:1) [cell envelope] <=> 1-phosphatidyl-1D-myo-inositol 4,5-bisphosphate (1-18:0, 2-16:1) [cytoplasm]

18. 1-phosphatidyl-1D-myo-inositol 4,5-bisphosphate (1-18:1, 2-16:1) transport, cell envelope-cytoplasm
   1-phosphatidyl-1D-myo-inositol 4,5-bisphosphate (1-18:1, 2-16:1) [cell envelope] <=> 1-phosphatidyl-1D-myo-inositol 4,5-bisphosphate (1-18:1, 2-16:1) [cytoplasm]

19. 1-phosphatidyl-1D-myo-inositol 4,5-bisphosphate (1-16:0, 2-18:1) transport, cell envelope-cytoplasm
   1-phosphatidyl-1D-myo-inositol 4,5-bisphosphate (1-16:0, 2-18:1) [cell envelope] <=> 1-phosphatidyl-1D-myo-inositol 4,5-bisphosphate (1-16:0, 2-18:1) [cytoplasm]

20. 1-phosphatidyl-1D-myo-inositol 4,5-bisphosphate (1-16:1, 2-18:1) transport, cell envelope-cytoplasm
   1-phosphatidyl-1D-myo-inositol 4,5-bisphosphate (1-16:1, 2-18:1) [cell envelope] <=> 1-phosphatidyl-1D-myo-inositol 4,5-bisphosphate (1-16:1, 2-18:1) [cytoplasm]

21. 1-phosphatidyl-1D-myo-inositol 4,5-bisphosphate (1-18:0, 2-18:1) transport, cell envelope-cytoplasm
   1-phosphatidyl-1D-myo-inositol 4,5-bisphosphate (1-18:0, 2-18:1) [cell envelope] <=> 1-phosphatidyl-1D-myo-inositol 4,5-bisphosphate (1-18:0, 2-18:1) [cytoplasm]

22. 1-phosphatidyl-1D-myo-inositol 4,5-bisphosphate (1-18:1, 2-18:1) transport, cell envelope-cytoplasm
   1-phosphatidyl-1D-myo-inositol 4,5-bisphosphate (1-18:1, 2-18:1) [cell envelope] <=> 1-phosphatidyl-1D-myo-inositol 4,5-bisphosphate (1-18:1, 2-18:1) [cytoplasm]

23. 1-phosphatidyl-1D-myo-inositol 4-phosphate (1-16:0, 2-16:1) transport, cell envelope-cytoplasm
   1-phosphatidyl-1D-myo-inositol 4-phosphate (1-16:0, 2-16:1) [cell envelope] <=> 1-phosphatidyl-1D-myo-inositol 4-phosphate (1-16:0, 2-16:1) [cytoplasm]

24. 1-phosphatidyl-1D-myo-inositol 4-phosphate (1-16:1, 2-16:1) transport, cell envelope-cytoplasm
   1-phosphatidyl-1D-myo-inositol 4-phosphate (1-16:1, 2-16:1) [cell envelope] <=> 1-phosphatidyl-1D-myo-inositol 4-phosphate (1-16:1, 2-16:1) [cytoplasm]

25. 1-phosphatidyl-1D-myo-inositol 4-phosphate (1-18:0, 2-16:1) transport, cell envelope-cytoplasm
   1-phosphatidyl-1D-myo-inositol 4-phosphate (1-18:0, 2-16:1) [cell envelope] <=> 1-phosphatidyl-1D-myo-inositol 4-phosphate (1-18:0, 2-16:1) [cytoplasm]

26. 1-phosphatidyl-1D-myo-inositol 4-phosphate (1-18:1, 2-16:1) transport, cell envelope-cytoplasm
   1-phosphatidyl-1D-myo-inositol 4-phosphate (1-18:1, 2-16:1) [cell envelope] <=> 1-phosphatidyl-1D-myo-inositol 4-phosphate (1-18:1, 2-16:1) [cytoplasm]

27. 1-phosphatidyl-1D-myo-inositol 4-phosphate (1-16:0, 2-18:1) transport, cell envelope-cytoplasm
   1-phosphatidyl-1D-myo-inositol 4-phosphate (1-16:0, 2-18:1) [cell envelope] <=> 1-phosphatidyl-1D-myo-inositol 4-phosphate (1-16:0, 2-18:1) [cytoplasm]

28. 1-phosphatidyl-1D-myo-inositol 4-phosphate (1-16:1, 2-18:1) transport, cell envelope-cytoplasm
   1-phosphatidyl-1D-myo-inositol 4-phosphate (1-16:1, 2-18:1) [cell envelope] <=> 1-phosphatidyl-1D-myo-inositol 4-phosphate (1-16:1, 2-18:1) [cytoplasm]

29. 1-phosphatidyl-1D-myo-inositol 4-phosphate (1-18:0, 2-18:1) transport, cell envelope-cytoplasm
   1-phosphatidyl-1D-myo-inositol 4-phosphate (1-18:0, 2-18:1) [cell envelope] <=> 1-phosphatidyl-1D-myo-inositol 4-phosphate (1-18:0, 2-18:1) [cytoplasm]

30. 1-phosphatidyl-1D-myo-inositol 4-phosphate (1-18:1, 2-18:1) transport, cell envelope-cytoplasm
   1-phosphatidyl-1D-myo-inositol 4-phosphate (1-18:1, 2-18:1) [cell envelope] <=> 1-phosphatidyl-1D-myo-inositol 4-phosphate (1-18:1, 2-18:1) [cytoplasm]

Genes: AQY2, YLL053C, AQY1, PHO87, PHO90, PHO84